One subsystem of Pseudomonas putida KT2440 merged with RP_model_1_4 (brsynth/rptools), a genome-scale metabolic model of Pseudomonas putida KT2440: 10 reactions and 11 genes.

1. R5F46211E, EC 2.3.1.30
   CoA + O-acetyl-L-serine <-> acetyl-CoA + L-serine  (cytoplasm)
   Genes: Q88PL0_PSEPK
   Rhea 24560, 24561; KEGG R00586; MetaNetX MNXR104275

2. R872A45AB, EC 2.3.1.31
   CoA + O-acetyl-L-homoserine <-> acetyl-CoA + L-homoserine  (cytoplasm)
   Genes: METX_PSEPK and Q88CT2_PSEPK
   Rhea 13701, 13702; KEGG R01776; MetaNetX MNXR100736

3. RE3CAD578, EC 2.7.1.39
   ATP + L-homoserine -> H(+) + O-phosphonato-L-homoserine(2-) + ADP  (cytoplasm)
   Genes: Q88RK8_PSEPK
   Rhea 13985, 13986; KEGG R01771; MetaNetX MNXR100737

4. R8261C1C5, EC 2.5.1.-, 2.5.1.48
   homocysteine zwitterion + succinate <-> O-succinyl-L-homoserine + hydrogen sulfide  (cytoplasm)
   Genes: Q88E72_PSEPK or Q88Q39_PSEPK
   Rhea 27826, 27827; KEGG R01288; MetaNetX MNXR104382

5. RFF976BE2, EC 2.5.1.48, 4.2.99.9
   H(+) + NH4(+) + 2-oxobutanoate + succinate <-> H2O + O-succinyl-L-homoserine  (cytoplasm)
   Genes: Q88E72_PSEPK or Q88Q39_PSEPK
   KEGG R00999; MetaNetX MNXR104384

6. RA0B9C5E6, EC 2.5.1.47, 2.5.1.65
   O-acetyl-L-serine + hydrogen sulfide -> acetate + L-cysteine  (cytoplasm)
   Genes: Q88E95_PSEPK or Q88MC0_PSEPK
   Rhea 14829, 14830; KEGG R00897; MetaNetX MNXR97007

7. RA528EB55, EC 2.5.1.49
   homocysteine zwitterion + acetate <-> O-acetyl-L-homoserine + hydrogen sulfide  (cytoplasm)
   Genes: Q88JW9_PSEPK
   Rhea 27822, 27823; KEGG R01287; MetaNetX MNXR95631

8. RB1465468, EC 2.1.1.14
   homocysteine zwitterion + 5-methyltetrahydropteroyltri-L-glutamate <-> tetrahydropteroyltri-L-glutamate + L-methionine  (cytoplasm)
   Genes: Q88JF1_PSEPK
   Rhea 21196, 21197; KEGG R04405; MetaNetX MNXR101555

9. R276A6E5E, EC 2.5.1.6
   H2O + ATP + L-methionine -> diphosphate + S-adenosyl-L-methionine + phosphate  (cytoplasm)
   Genes: METK_PSEPK
   Rhea 21080, 21081; KEGG R00177; MetaNetX MNXR101407

10. RD072B213, EC 2.1.1.5
   homocysteine zwitterion + betaine -> N,N-dimethylglycine + L-methionine  (cytoplasm)
   Rhea 22336, 22337; KEGG R02821; MetaNetX MNXR96250

Subsystem: seed:Methionine Biosynthesis/Adenosylmethionine to Homocysteine